Path2Models BMID000000141619: Valine, leucine and isoleucine degradation
Organism: Amycolicicoccus subflavus (strain DSM 45089 / DQS3-9A1)
32 reactions and 70 genes.
The model assigns no subsystems; reactions are grouped by the KEGG pathway of their KEGG reaction, so a group may be only a fragment of its pathway. Arrows are two-way because the pipeline did not curate directions.

reaction | equation | compartment | EC | gene rule | PMID
succinyl-CoA:acetoacetate CoA-transferase | acetoacetate + succinyl-CoA(5-) <-> acetoacetyl-CoA(4-) + succinate(2-) | intracellular | 2.8.3.5 | AS9A_2767 or AS9A_2768 | -
Acetyl-CoA:acetyl-CoA C-acetyltransferase | CoA + acetoacetyl-CoA(4-) <-> 2 acetyl-CoA(4-) | intracellular | 2.3.1.16, 2.3.1.9 | AS9A_0436 or AS9A_0798 or AS9A_0948 or AS9A_0964 or AS9A_0984 or AS9A_1734 or AS9A_2201 or AS9A_2482 or AS9A_2651 or AS9A_3238 or AS9A_3447 or AS9A_4111 | -
(S)-3-hydroxy-3-methylglutaryl-CoA acetoacetate-lyase (acetyl-CoA-forming) | acetoacetate + acetyl-CoA(4-) <-> (3S)-3-hydroxy-3-methylglutaryl-CoA(5-) | intracellular | 4.1.3.4 | AS9A_0708 | -
R07600 | H(+) + [Dihydrolipoyllysine-residue (2-methylpropanoyl)transferase] S-(2-methylpropanoyl)dihydrolipoyllysine + Thiamine diphosphate <-> 2-Methyl-1-hydroxypropyl-TPP + Enzyme N6-(lipoyl)lysine | intracellular | 1.2.4.4 | AS9A_2449 | -
R07599 | 2 H(+) + 3-methyl-2-oxobutanoate + Thiamine diphosphate <-> CO(2) + 2-Methyl-1-hydroxypropyl-TPP | intracellular | 1.2.4.4 | AS9A_2449 | -
R07603 | 2 H(+) + (S)-3-methyl-2-oxovalerate + Thiamine diphosphate <-> CO(2) + 2-Methyl-1-hydroxybutyl-TPP | intracellular | 1.2.4.4 | AS9A_2449 or AS9A_0593 or AS9A_2433 or AS9A_3848 or AS9A_4223 | -
R07604 | H(+) + [Dihydrolipoyllysine-residue (2-methylpropanoyl)transferase] S-(2-methylbutanoyl)dihydrolipoyllysine + Thiamine diphosphate <-> 2-Methyl-1-hydroxybutyl-TPP + Enzyme N6-(lipoyl)lysine | intracellular | 1.2.4.4 | AS9A_2449 or AS9A_0593 or AS9A_2433 or AS9A_3848 or AS9A_4223 | -
enzyme N6-(dihydrolipoyl)lysine:NAD+ oxidoreductase | H(+) + NADH(2-) + Enzyme N6-(lipoyl)lysine <-> dihydrolipoylprotein + NAD(+) | intracellular | 1.8.1.4 | AS9A_0593 or AS9A_2433 or AS9A_3848 or AS9A_4223 or AS9A_1023 or AS9A_1024 or AS9A_1262 or AS9A_2449 or AS9A_1227 or AS9A_4228 or AS9A_4229 or AS9A_4230 | -
(S)-2-methylbutanoyl-CoA:enzyme N6-(dihydrolipoyl)lysine S-(2-methylbutanoyl)transferase | dihydrolipoylprotein + 2-methylbutanoyl-CoA <-> CoA + [Dihydrolipoyllysine-residue (2-methylpropanoyl)transferase] S-(2-methylbutanoyl)dihydrolipoyllysine | intracellular | 2.3.1.168 | AS9A_0593 or AS9A_2433 or AS9A_2449 or AS9A_3848 or AS9A_4223 | -
3-Hydroxy-2-methylpropanoate:NAD+ oxidoreductase | 3-hydroxy-2-isobutyrate + NAD(+) <-> H(+) + NADH(2-) + (S)-methylmalonate semialdehyde | intracellular | 1.1.1.31, 1.1.1.35 | AS9A_0799 or AS9A_2650 or AS9A_2659 or MetaCyc_GH9R_2691_MONOMER | -
(S)-Methylmalonate semialdehyde:NAD+ oxidoreductase | H2O + NAD(+) + (S)-methylmalonate semialdehyde <-> 2 H(+) + NADH(2-) + methylmalonate(2-) | intracellular | 1.2.1.3 | AS9A_2020 or AS9A_2267 or AS9A_2741 or AS9A_4238 | -
(S)-Methylmalonate semialdehyde:NAD+ oxidoreductase (CoA-propanoylating) | CoA + NAD(+) + (S)-methylmalonate semialdehyde <-> NADH(2-) + CO(2) + propionyl-CoA(4-) | intracellular | 1.2.1.27 | AS9A_2661 or AS9A_3973 | -
R07601 | 2 H(+) + 4-methyl-2-oxopentanoate + Thiamine diphosphate <-> CO(2) + 3-Methyl-1-hydroxybutyl-TPP | intracellular | 1.2.4.4 | AS9A_2449 | -
R07602 | H(+) + [Dihydrolipoyllysine-residue (2-methylpropanoyl)transferase] S-(3-methylbutanoyl)dihydrolipoyllysine + Thiamine diphosphate <-> 3-Methyl-1-hydroxybutyl-TPP + Enzyme N6-(lipoyl)lysine | intracellular | 1.2.4.4 | AS9A_2449 | -
(2S,3S)-3-hydroxy-2-methylbutanoyl-CoA:NAD+ oxidoreductase | H(+) + NADH(2-) + 2-methylacetoacetyl-CoA(4-) <-> (2S,3S)-3-hydroxy-2-methylbutanoyl-CoA(4-) + NAD(+) | intracellular | 1.1.1.178, 1.1.1.35 | AS9A_0799 or AS9A_2650 | -
(2S,3S)-3-Hydroxy-2-methylbutanoyl-CoA hydro-liase | H2O + 2-methylbut-2-enoyl-CoA <-> (2S,3S)-3-hydroxy-2-methylbutanoyl-CoA(4-) | intracellular | 4.2.1.17 | AS9A_0443 or AS9A_0799 or AS9A_0864 or AS9A_0943 or AS9A_0958 or AS9A_0990 or AS9A_2490 or AS9A_2603 or AS9A_2650 or AS9A_2974 or AS9A_3231 or AS9A_3429 or AS9A_3430 | -
L-Valine:NAD+ oxidoreductase(deaminating) | H(+) + NADH(2-) + NH4(+) + 3-methyl-2-oxobutanoate <-> L-valine zwitterion + H2O + NAD(+) | intracellular | 1.4.1.23, 1.4.1.9 | AS9A_2940 or AS9A_1266 or AS9A_4094 | -
L-leucine:NAD+ oxidoreductase (deaminating) | H(+) + NADH(2-) + NH4(+) + 4-methyl-2-oxopentanoate <-> L-leucine zwitterion + H2O + NAD(+) | intracellular | 1.4.1.9 | AS9A_1266 | -
L-Leucine:2-oxoglutarate aminotransferase | 4-methyl-2-oxopentanoate + L-glutamate <-> L-leucine zwitterion + 2-oxoglutarate | intracellular | 2.6.1.42, 2.6.1.6, 2.6.1.67 | AS9A_1266 or MetaCyc_GH9R_718_MONOMER or MetaCyc_GH9R_1291_MONOMER | -
L-Valine:2-oxoglutarate aminotransferase | 3-methyl-2-oxobutanoate + L-glutamate <-> L-valine zwitterion + 2-oxoglutarate | intracellular | 2.6.1.42, 2.6.1.6 | AS9A_1266 or AS9A_2940 or AS9A_4094 or MetaCyc_GH9R_718_MONOMER or MetaCyc_GH9R_1291_MONOMER | -
L-Isoleucine:2-oxoglutarate aminotransferase | 2-oxoglutarate + L-isoleucine zwitterion <-> (S)-3-methyl-2-oxovalerate + L-glutamate | intracellular | 2.6.1.42, 2.6.1.67 | AS9A_1266 or MetaCyc_GH9R_718_MONOMER or MetaCyc_GH9R_1291_MONOMER | -
L-Isoleucine:oxygen oxidoreductase (deaminating) | H2O + L-isoleucine zwitterion + dioxygen <-> NH4(+) + hydrogen peroxide + (S)-3-methyl-2-oxovalerate | intracellular | 1.4.3.2 | AS9A_1266 | -
L-3-amino-isobutanoate:2-oxoglutarate aminotransferase | 2-oxoglutarate + (S)-3-aminoisobutyric acid zwitterion <-> L-glutamate + (S)-methylmalonate semialdehyde | intracellular | 2.6.1.22 | AS9A_1362 or AS9A_2743 or MetaCyc_GH9R_2775_MONOMER | -
Propanoyl-CoA:carbon-dioxide ligase (ADP-forming) | H(+) + (S)-methylmalonyl-CoA(5-) + ADP + phosphate <-> ATP + bicarbonate + propionyl-CoA(4-) | intracellular | 6.4.1.3 | AS9A_0441 or AS9A_3832 | -
3-Methylcrotonoyl-CoA:carbon-dioxide ligase (ADP-forming) | H(+) + ADP + phosphate + 3-methylglutaconyl-CoA <-> ATP + 3-methylbut-2-enoyl-CoA + bicarbonate | intracellular | 6.4.1.4 | AS9A_4361 | -
3-Hydroxyisopentyl-CoA hydro-lyase | H2O + 3-methylbut-2-enoyl-CoA <-> 3-hydroxyisovaleryl-CoA | intracellular | 4.2.1.17 | AS9A_0443 or AS9A_0799 or AS9A_0864 or AS9A_0943 or AS9A_0958 or AS9A_0990 or AS9A_2490 or AS9A_2603 or AS9A_2650 or AS9A_2974 or AS9A_3231 or AS9A_3429 or AS9A_3430 | -
3-methylbutanoyl-CoA:(acceptor) 2,3-oxidoreductase | H(+) + isovaleryl-CoA + FAD <-> H(+) + FADH2 + 3-methylbut-2-enoyl-CoA | intracellular | 1.3.8.4, 1.3.8.7, 1.3.99.10, 1.3.99.3 | AS9A_0262 or AS9A_0439 or AS9A_0723 or AS9A_0761 or AS9A_1680 or AS9A_3047 or AS9A_3730 | -
(R)-Methylmalonyl-CoA CoA-carbonylmutase | succinyl-CoA(5-) <-> (R)-methylmalonyl-CoA(5-) | intracellular | 5.4.99.2 | AS9A_1932 or AS9A_1933 | -
Methylmalonyl-CoA epimerase | (R)-methylmalonyl-CoA(5-) <-> (S)-methylmalonyl-CoA(5-) | intracellular | 5.1.99.1 | AS9A_3239 | -
(S)-3-Hydroxyisobutyryl-CoA hydro-lyase | H2O + methacrylyl-CoA <-> (S)-3-hydroxyisobutyryl-CoA | intracellular | 4.2.1.17 | AS9A_0443 or AS9A_0799 or AS9A_0864 or AS9A_0943 or AS9A_0958 or AS9A_0990 or AS9A_2490 or AS9A_2603 or AS9A_2650 or AS9A_2974 or AS9A_3231 or AS9A_3429 or AS9A_3430 | -
2-methylpropanoyl-CoA:(acceptor) 2,3-oxidoreductase | AH2 + methacrylyl-CoA <-> isobutyryl-CoA + an oxidized electron acceptor | intracellular | 1.3.8.1, 1.3.8.7, 1.3.99.-, 1.3.99.12 | AS9A_0262 or AS9A_0439 or AS9A_0723 or AS9A_0761 or AS9A_1680 or AS9A_3047 or AS9A_3730 or AS9A_2599 | -
(S)-2-methylbutanoyl-CoA:acceptor 2,3-oxidoreductase | AH2 + 2-methylbut-2-enoyl-CoA <-> 2-methylbutanoyl-CoA + an oxidized electron acceptor | intracellular | 1.3.8.1, 1.3.8.7, 1.3.99.12, 1.3.99.2, 1.3.99.3 | AS9A_0262 or AS9A_0439 or AS9A_0723 or AS9A_0761 or AS9A_1680 or AS9A_3047 or AS9A_3730 or AS9A_2599 | -